1359162.3 (emmamglass/PATHGENN): Terpenoid backbone biosynthesis
Organism: Anaplasma phagocytophilum str. Webster
9 reactions and 8 genes.
The model file names no subsystems; reactions are grouped by the subsystem or pathway that their identifiers have in BiGG, VMH, KEGG or MetaCyc, so a group may be only a fragment of its pathway.
Identifiers like apd:YYY_02190 are KEGG genes, often of other species, which seem to stand in for this genome's matching genes.

1. (E)-4-hydroxy-3-methylbut-2-en-1-yl-diphosphate:oxidized ferredoxin, EC 1.17.7.1
   2-C-methyl-D-erythritol2-4-cyclodiphosphate + 2 H+ + 2 Reducedferredoxin ⇌ H2O + 1-Hydroxy-2-methyl-2-butenyl 4-diphosphate + 2 Oxidizedferredoxin  (cytosol)
   Genes: apd:YYY_02190

2. (E)-4-hydroxy-3-methylbut-2-en-1-yl diphosphate reductase, EC 1.17.1.2
   1-Hydroxy-2-methyl-2-butenyl 4-diphosphate + NADH + H+ → H2O + NAD + DMAPP  (cytosol)
   Genes: aph:APH_0380 or sth:STH1670

3. (2E,6E)-farnesyl diphosphate synthetase, EC 2.5.1.1
   DMAPP + Isopentenyldiphosphate → PPi + H+ + Geranyldiphosphate  (cytosol)
   Genes: apy:YYU_01565

4. (2E,6E)-farnesyl diphosphate synthase, EC 2.5.1.10
   Isopentenyldiphosphate + Geranyldiphosphate → Farnesyldiphosphate + PPi + H+  (cytosol)
   Genes: apy:YYU_01565

5. (2E,6E)-Farnesyl-Diphosphate:Isopentenyl-Diphosphate Farnesyltranstransferase (Adding 5 Isopentenyl Units), EC 2.5.1.90
   5 Isopentenyldiphosphate + Farnesyldiphosphate → 5 PPi + 5 H+ + Farnesylfarnesylgeraniol  (cytosol)
   Genes: apy:YYU_05760

6. (E)-4-hydroxy-3-methylbut-2-en-1-yl diphosphate reductase, EC 1.17.1.2
   NADPH + H+ + 1-Hydroxy-2-methyl-2-butenyl 4-diphosphate → H2O + NADP + Isopentenyldiphosphate  (cytosol)
   Genes: aph:APH_0380 or sth:STH1670

7. 2-C-methyl-D-erythritol 2,4-cyclodiphosphate synthase, EC 4.6.1.12
   CMP + 2-C-methyl-D-erythritol2-4-cyclodiphosphate → 2-phospho-4--cytidine5-diphospho-2-C-methyl-D-erythritol  (cytosol)
   Genes: apy:YYU_05900

8. Cdp-Me Kinase, EC 2.7.1.148
   4--cytidine5-diphospho-2-C-methyl-D-erythritol + ATP ⇌ ADP + H+ + 2-phospho-4--cytidine5-diphospho-2-C-methyl-D-erythritol  (cytosol)
   Genes: aph:APH_0574

9. 1-Deoxy-D-xylulose-5-phosphate isomeroreductase, EC 1.1.1.267
   2-C-methyl-D-erythritol4-phosphate + NADP ⇌ NADPH + H+ + 1-deoxy-D-xylulose5-phosphate  (cytosol)
   Genes: aph:APH_0440

Genes: apy:YYU_01565, aph:APH_0380, sth:STH1670, apd:YYY_02190, apy:YYU_05760, apy:YYU_05900, aph:APH_0440, aph:APH_0574